Valine, leucine, and isoleucine metabolism in Streptococcus agalactiae MRI Z1 218
Subsystem of AGORA2 Streptococcus agalactiae MRI Z1 218, a genome-scale metabolic model of Streptococcus agalactiae MRI Z1 218, version 2.01. It holds 12 reactions and 6 genes.

reaction | equation | compartment | EC | gene rule | PMID
acetolactate synthase | proton + 2 Pyruvate → (S)-2-Acetolactate + Carbon dioxide | cytosol | 2.2.1.6 | alsS [WP_000140344.1] | -
pyruvatethiamin diphosphate acetaldehydetransferase | proton + Pyruvate + Thiamine diphosphate → Carbon dioxide + Hydroxy ethyl Thiamin diphosphate | cytosol | 2.2.1.6 | SAG0166_RS0106815 or alsS [WP_000140344.1] | -
3 hydroxyisobutyrate dehydrogenase | 3-hydroxy-2-methylpropanoate + Nicotinamide adenine dinucleotide → 2-methyl-3-oxopropanoate + proton + Nicotinamide adenine dinucleotide - reduced | cytosol | 1.1.1.31 | SAG0166_RS0100975 | -
Isoleucine Transaminase | 2-Oxoglutarate + L-isoleucine ⇌ 3-methyl-2-oxopentanoate + L-glutamate | cytosol | 2.6.1.42 | 1154881.3.997_18.peg | -
2-oxoisovalerate dehydrogenase (acylating; 3-methyl-2-oxopentanoate) | 3-methyl-2-oxopentanoate + Coenzyme A + Nicotinamide adenine dinucleotide → 2-methylbutanoyl-CoA(4-) + Carbon dioxide + Nicotinamide adenine dinucleotide - reduced | cytosol | 1.2.1.25 | - | -
Leucine Transaminase | 2-Oxoglutarate + L-leucine ⇌ 4-methyl-2-oxopentanoate + L-glutamate | cytosol | 2.6.1.42, 2.6.1.6, 2.6.1.67 | 1154881.3.997_18.peg | -
2-oxoisovalerate dehydrogenase (acylating; 4-methyl-2-oxopentaoate) | 4-methyl-2-oxopentanoate + Coenzyme A + Nicotinamide adenine dinucleotide ⇌ Carbon dioxide + Isovaleryl-CoA + Nicotinamide adenine dinucleotide - reduced | cytosol | 1.2.1.25 | - | -
Valine Transaminase | 2-Oxoglutarate + L-valine ⇌ 3-methyl-2-oxobutanoate + L-glutamate | cytosol | 2.6.1.42, 2.6.1.6 | 1154881.3.997_18.peg | -
ketol-acid reductoisomerase (2-Acetolactate) | (S)-2-Aceto-2-hydroxybutanoate + proton + Nicotinamide adenine dinucleotide phosphate - reduced ⇌ (R)-2,3-Dihydroxy-3-methylpentanoate + Nicotinamide adenine dinucleotide phosphate | cytosol | 1.1.1.86 | - | -
Dihydroxy-acid dehydratase (2,3-dihydroxy-3-methylpentanoate) | (R)-2,3-Dihydroxy-3-methylpentanoate → 3-methyl-2-oxopentanoate + Water | cytosol | 4.2.1.9 | - | -
2-Methylacetyl-CoA thiolase | 2-methylacetoacetyl-CoA(4-) + Coenzyme A → Acetyl-CoA + Propanoyl-CoA | cytosol | 2.3.1.16 | SAG0166_RS0107880 | -
(2R,3S)-2-methylmalyl-CoA hydro-lyase (2-methylfumaryl-CoA-forming) | L-erythro-3-Methylmalyl-CoA ⇌ Water + proton + Mesaconyl-CoA | cytosol | - | WP_000667365.1 | -